Amino Acid Metabolism in Thermus scotoductus SA 01
Subsystem of EMBL GEMs Thermus scotoductus SA 01, a genome-scale metabolic model of Thermus scotoductus SA 01. It holds 12 reactions and 10 genes.
The model file names no subsystems; reactions are grouped by the subsystem or pathway that their identifiers have in BiGG, VMH, KEGG or MetaCyc, so a group may be only a fragment of its pathway.

- L-Alanine + H2O + NAD+ -> H+ + NADH + Ammonium + Pyruvate in the cytosol. L-alanine dehydrogenase (EC 1.4.1.1), encoded by WP_015718118.1 or WP_015718167.1.
- Acetyl-CoA + H2O + Pyruvate -> CoA + H+ + Citramalate in the cytosol. Citramalate synthase, encoded by WP_041438158.1.
- Citramalate <-> H2O + Citraconate in the cytosol. Citramalate dehydratase, no gene assigned.
- H2O + Citraconate <-> D-erythro-3-Methylmalate in the cytosol. 3-methylmalate hydratase (EC 4.2.1.35), no gene assigned.
- NAD+ + D-erythro-3-Methylmalate -> H+ + NADH + 2-methyl-3-oxosuccinate in the cytosol. 3-methylmalate dehydrogenase (EC 1.1.1), encoded by WP_015716670.1.
- H+ + 2-methyl-3-oxosuccinate -> 2-Oxobutanoate + CO2 in the cytosol. 2-methyl-3-oxosuccinate decarboxylation (EC 4.1.1.3), spontaneous (no gene).
- 2-Oxoglutarate + L-Glutamine + 2 H+ + Ferredoxin (reduced form 4:2) -> 2 L-Glutamate + Ferredoxin (oxidized form 4:2) in the cytosol. Glutamate synthase (Ferredoxin), encoded by WP_015717919.1.
- N2-Acetyl-L-ornithine + L-Glutamate <-> N-Acetyl-L-glutamate + Ornithine in the cytosol. Ornithine transacetylase (EC 2.3.1.35), encoded by WP_015717417.1.
- ATP + CoA + 4-Hydroxyphenylacetate -> AMP + Diphosphate + 4 Hydroxyphenylacetyl CoA C29H42N7O18P3S in the cytosol. Phenylacetate-CoA ligase (hydroxyphenylacetate) (EC 6.2.1.-), encoded by WP_015716952.1.
- ATP + CoA + Indole 3 acetate -> AMP + Diphosphate + S-2-(indol-3-yl)acetyl-CoA in the cytosol. Phenylacetate-CoA ligase (indoleacetate), encoded by WP_015716952.1.
- Glyceraldehyde 3-phosphate + L-Glutamine + Alpha-D-Ribose 5-phosphate -> L-Glutamate + H+ + 3 H2O + Phosphate + Pyridoxal 5'-phosphate in the cytosol. Pyridoxal-5-phosphate synthase, encoded by WP_015717440.1 and WP_041438493.1.
- L-Glutamate 5-semialdehyde + H2O + NAD+ -> L-Glutamate + 2 H+ + NADH in the cytosol. PUTA3 (EC 1.2.1.88), encoded by WP_015718128.1.